superpathway of fermentation (Chlamydomonas reinhardtii) in an organism or community that the file does not name
Subsystem of output_orthofinder_from_UTI89 (PaulineGHG/aucomana), a genome-scale metabolic model of an organism or community that the file does not name. It holds 7 reactions and 17 genes.

reaction | equation | compartment | EC | gene rule | PMID
acetate kinase | ATP + acetate ⇌ ADP + acetyl phosphate | cytosol | - | (SF3155) or (SF2372) | -
phosphate acetyltransferase | phosphate + acetyl-CoA ⇌ acetyl phosphate + CoA | cytosol | - | SF2373 | -
hypothetical protein | ethanol + NAD+ ⇌ acetaldehyde + NADH + H+ | cytosol | - | (SF3627) or (SF1747) | -
hypothetical protein | acetaldehyde + CoA + NAD+ ⇌ acetyl-CoA + NADH + H+ | cytosol | - | SF1240 | -
hypothetical protein | formate + acetyl-CoA ⇌ pyruvate + CoA | cytosol | - | (SF0773) or (SF0898) or (SF3154) or (SF4028) | -
D-lactate dehydrogenase | (R)-lactate + NAD+ ⇌ pyruvate + NADH + H+ | cytosol | - | (SF1814) or (SF2218) | -
electron transport protein HydN | H2 + 2 an oxidized ferredoxin [iron-sulfur] cluster ⇌ 2 a reduced ferredoxin [iron-sulfur] cluster + 2 H+ | cytosol | - | (SF3044) or (SF3041) or (SF2736) or (SF0974) or (SF0973) | -

Genes: SF1240, SF3155, SF2372, SF3627, SF1747, SF1814, SF2218, SF3044, SF3041, SF2736, SF0974, SF0973, SF2373, SF0773, SF0898, SF3154, SF4028